# Cationic antimicrobial peptide (CAMP) resistance - Methanosarcina sp. WWM596
KEGG pathway meq01503
Organism: Methanosarcina sp. WWM596 (Prokaryotes > Archaea > Methanobacteriota > Methanosarcina)
Derived from the reference map by orthology, which does not show that the pathway is active here.
Class: Human Diseases > Drug resistance: antimicrobial

[Genes]
MSWHS_1731: hypothetical protein [K14205; EC 2.3.2.3]
